One subsystem of SRR9206388.asm1 (Gibbons-Lab/2021_microbiome_course_data), a genome-scale metabolic model of an organism or community that the file does not name: 10 reactions and 10 genes.
The model file names no subsystems; reactions are grouped by the subsystem or pathway that their identifiers have in BiGG, VMH, KEGG or MetaCyc, so a group may be only a fragment of its pathway.

1. 2 Methylprop 2 enoyl CoA  2 Methylbut 2 enoyl CoA, EC 4.2.1.17
   Trans-2-Methylbut-2-enoyl-CoA + H2O -> (S)-3-Hydroxy-2-methylbutyryl-CoA  (cytosol)
   Genes: k141_598_53

2. 3 hydroxyacyl CoA dehydrogenase  2 Methylacetoacetyl CoA, EC 1.1.1.178, 1.1.1.35
   (S)-3-Hydroxy-2-methylbutyryl-CoA + NAD+ <-> 2-Methyl-3-acetoacetyl-CoA + H+ + NADH  (cytosol)
   Genes: k141_496_13

3. 2-Methylacetyl-CoA thiolase, EC 2.3.1.16, 2.3.1.9
   2-Methyl-3-acetoacetyl-CoA + CoA -> Acetyl-CoA + Propanoyl-CoA  (cytosol)

4. Methylcrotonoyl-CoA carboxylase, EC 6.4.1.4
   3-Methylbut-2-enoyl-CoA + ATP + Bicarbonate -> 3-Methylglutaconyl-CoA + ADP + H+ + Phosphate  (cytosol)
   Genes: (k141_609_70 and k141_609_72) or (k141_609_72 and k141_654_189)

5. Methylglutaconyl-CoA hydratase, EC 4.2.1.18
   3-Methylglutaconyl-CoA + H2O <-> Hydroxymethylglutaryl CoA  (cytosol)

6. 2-oxoisovalerate dehydrogenase (acylating; 4-methyl-2-oxopentaoate), EC 1.2.1.25
   4-Methyl-2-oxopentanoate + CoA + NAD+ <-> CO2 + Isovaleryl-CoA + NADH  (cytosol)
   Genes: (k141_156_82 and k141_156_83) or (k141_156_82 and k141_408_77) or (k141_156_82 and k141_466_124) or (k141_156_80 and k141_156_82 and k141_156_83) or (k141_156_82 and k141_156_83 and k141_408_77) or (k141_156_82 and k141_156_83 and k141_466_124)

7. 2-oxoisovalerate dehydrogenase (acylating; 3-methyl-2-oxobutanoate), EC 1.2.1.25
   3-Methyl-2-oxobutanoate + CoA + NAD+ -> CO2 + Isobutyryl-CoA + NADH  (cytosol)
   Genes: (k141_156_82 and k141_156_83) or (k141_156_82 and k141_408_77) or (k141_156_82 and k141_466_124) or (k141_156_80 and k141_156_82 and k141_156_83) or (k141_156_82 and k141_156_83 and k141_408_77) or (k141_156_82 and k141_156_83 and k141_466_124)

8. R02661
   FAD + Isobutyryl-CoA <-> 2-Methylprop-2-enoyl-CoA + FADH2  (cytosol)

9. 3-hydroxyacyl-CoA dehydratase (3-hydroxyisobutyryl-CoA) (mitochondria), EC 4.2.1.17
   2-Methylprop-2-enoyl-CoA + H2O -> (S)-3-Hydroxyisobutyryl-CoA  (cytosol)
   Genes: k141_598_53

10. 2-oxoisovalerate dehydrogenase (acylating; 3-methyl-2-oxopentanoate), EC 1.2.1.25
   (S)-3-Methyl-2-oxopentanoate + CoA + NAD+ -> 2-Methylbutanoyl-CoA + CO2 + NADH  (cytosol)
   Genes: (k141_156_82 and k141_156_83) or (k141_156_82 and k141_408_77) or (k141_156_82 and k141_466_124) or (k141_156_80 and k141_156_82 and k141_156_83) or (k141_156_82 and k141_156_83 and k141_408_77) or (k141_156_82 and k141_156_83 and k141_466_124)

Genes: k141_598_53, k141_496_13, k141_609_70, k141_609_72, k141_654_189, k141_156_82, k141_156_83, k141_408_77, k141_466_124, k141_156_80

Subsystem: Valine, leucine and isoleucine degradation